AGORA2 Salmonella enterica subsp enterica serovar Newport str CVM 35202: Cell wall biosynthesis
Organism: Salmonella enterica subsp enterica serovar Newport str CVM 35202
38 reactions and 40 genes.

reaction | equation | compartment | EC | gene rule | PMID
R07384 | CMP + 2 H+ + Plasmenylethanolamine <=> 1-Alkenyl-2-acylglycerol + CDP-ethanolamine(1-) | cytosol | - | SEEN202_RS28100 or WP_000964141.1 | -
Ethanolamine ammonia-lyase | Ethanolamine => Acetaldehyde + Ammonium | cytosol | 4.3.1.7 | (WP_000769990.1 or SEEN202_RS44290) or (WP_000372354.1 or SEEN202_RS44295) or (SEEN202_RS35520 or WP_000423763.1) | -
Ethanolamine phosphorylase | Ethanolamine + phosphate => (2-Aminoethyl)phosphonate + Hydrogen peroxide | cytosol | 4.99.1.- | SEEN202_RS34130 or SEEN202_RS40540 | -
glucosamine-1-phosphate N-acetyltransferase | Acetyl-CoA + D-Glucosamine 1-phosphate => N-Acetyl-D-glucosamine 1-phosphate + CoA + H+ | cytosol | 2.3.1.157 | 796734.3.3840_5_4.peg | -
glutamine synthetase (uaaAgld) | ATP + Ammonium + Undecaprenyl-diphospho-N-acetylmuramoyl-(N-acetylglucosamine)-L-alanyl-D-glutamyl-L-lysyl-D-alanyl-D-alanine => ADP + H+ + phosphate + Undecaprenyl-diphospho-N-acetylmuramoyl-(N-acetylglucosamine)-L-alanyl-D-glutaminyl-L-lysyl-D-alanyl-D-alanine | cytosol | 6.3.1.2 | SEEN202_RS25675 | -
Hexadecanoyl(palmitoyl)-glycerol-3-phosphate O-acyltransferase | Glycerol 3-phosphate + fa6coa,Iso-C16:0 CoA Isohexadecanoyl-CoA <=> 1-hexadecanoyl-sn-glycerol 3-phosphate + CoA | cytosol | - | (SEEN202_RS44610 or WP_001272784.1) or (SEEN202_RS35720 and SEEN202_RS32820) | -
phosphoglucosamine mutase | D-Glucosamine 1-phosphate <=> D-Glucosamine 6-phosphate | cytosol | 5.4.2.10 | 796734.3.1664_3.peg | -
Stearoyl-glycerol-3-phosphate O-acyltransferase | Glycerol 3-phosphate + Stearoyl-CoA (n-C18:0CoA) => 1-octadecanoyl-sn-glycerol 3-phosphate + CoA | cytosol | - | (WP_001272784.1 or SEEN202_RS44610) or (SEEN202_RS35720 and SEEN202_RS32820) | -
Tetradecanoyl-CoA(myristoyl)-glycerol-3-phosphate O-acyltransferase | Glycerol 3-phosphate + Tetradecanoyl-CoA (n-C14:0CoA) <=> 1-tetradecanoyl-sn-glycerol 3-phosphate + CoA | cytosol | - | (WP_001272784.1 or SEEN202_RS44610) or (SEEN202_RS35720 and SEEN202_RS32820) | -
dTDP-4-amino-4,6-dideoxy-D-glucose transaminase | dTDP-4-dehydro-6-deoxy-alpha-D-glucose(2-) + L-glutamate => 2-Oxoglutarate + dTDP-4-amino-4,6-dideoxy-D-galactose | cytosol | 2.6.1.59 | SEEN202_RS36510 | -
dTDP-4-amino-4,6-dideoxy-D-glucose acetyltransferase | Acetyl-CoA + dTDP-4-amino-4,6-dideoxy-D-galactose => CoA + dTDP-4-acetamido-4,6-dideoxy-D-galactose + H+ | cytosol | 2.3.1.210 | SEEN202_RS36515 | -
DTDP-4-Dehydrorhamnose 3, 5-Epimerase | dTDP-4-dehydro-6-deoxy-alpha-D-glucose(2-) => dTDP-4-dehydro-6-deoxy-L-mannose(2-) | cytosol | 5.1.3.13 | WP_001533109.1 or SEEN202_RS40185 | -
myristoyl-lipoteichoic acid synthesis (n=24), linked, N-acetylglucosamine substituted | Myristoyllipoteichoic acid (n=24), linked, unsubstituted + 24 UDP-N-acetyl-alpha-D-glucosamine(2-) <=> 24 H+ + Myristoyllipoteichoic acid (n=24), linked, N-acetyl-D-glucosamine + 24 UDP | cytosol | 2.7.8.- | SEEN202_RS36545 | -
palmitoyl-lipoteichoic acid synthesis (n=24), linked, N-acetylglucosamine substituted | Palmitoyllipoteichoic acid (n=24), linked, unsubstituted + 24 UDP-N-acetyl-alpha-D-glucosamine(2-) <=> 24 H+ + Palmitoyllipoteichoic acid (n=24), linked, N-acetyl-D-glucosamine + 24 UDP | cytosol | 2.7.8.- | SEEN202_RS36545 | -
stearoyl-lipoteichoic acid synthesis (n=24), linked, N-acetylglucosamine substituted | Stearoyllipoteichoic acid (n=24), linked, unsubstituted + 24 UDP-N-acetyl-alpha-D-glucosamine(2-) <=> 24 H+ + Stearoyllipoteichoic acid (n=24), linked, N-acetyl-D-glucosamine + 24 UDP | cytosol | 2.7.8.- | SEEN202_RS36545 | -
anteisopentadecanoyl-lipoteichoic acid synthesis (n=24), linked, N-acetylglucosamine substituted | Anteisopentadecanoyllipoteichoic acid (n=24), linked, unsubstituted + 24 UDP-N-acetyl-alpha-D-glucosamine(2-) <=> Anteisopentadecanoyllipoteichoic acid (n=24), linked, N-acetyl-D-glucosamine + 24 H+ + 24 UDP | cytosol | 2.7.8.- | SEEN202_RS36545 | -
anteisoheptadecanoyl-lipoteichoic acid synthesis (n=24), linked, N-acetylglucosamine substituted | Anteisoheptadecanoyllipoteichoic acid (n=24), linked, unsubstituted + 24 UDP-N-acetyl-alpha-D-glucosamine(2-) <=> Anteisoheptadecanoyllipoteichoic acid (n=24), linked, N-acetyl-D-glucosamine + 24 H+ + 24 UDP | cytosol | 2.7.8.- | SEEN202_RS36545 | -
isotetradecanoyl-lipoteichoic acid synthesis (n=24), linked, N-acetylglucosamine substituted | Isotetradecanoyllipoteichoic acid (n=24), linked, unsubstituted + 24 UDP-N-acetyl-alpha-D-glucosamine(2-) <=> 24 H+ + Isotetradecanoyllipoteichoic acid (n=24), linked, N-acetyl-D-glucosamine + 24 UDP | cytosol | 2.7.8.- | SEEN202_RS36545 | -
isopentadecanoyl-lipoteichoic acid synthesis (n=24), linked, N-acetylglucosamine substituted | Isopentadecanoyllipoteichoic acid (n=24), linked, unsubstituted + 24 UDP-N-acetyl-alpha-D-glucosamine(2-) <=> 24 H+ + Isopentadecanoyllipoteichoic acid (n=24), linked, N-acetyl-D-glucosamine + 24 UDP | cytosol | 2.7.8.- | SEEN202_RS36545 | -
isohexadecanoyl-lipoteichoic acid synthesis (n=24), linked, N-acetylglucosamine substituted | Isohexadecanoyllipoteichoic acid (n=24), linked, unsubstituted + 24 UDP-N-acetyl-alpha-D-glucosamine(2-) <=> 24 H+ + Isohexadecanoyllipoteichoic acid (n=24), linked, N-acetyl-D-glucosamine + 24 UDP | cytosol | 2.7.8.- | SEEN202_RS36545 | -
isoheptadecanoyl-lipoteichoic acid synthesis (n=24), linked, N-acetylglucosamine substituted | Isoheptadecanoyllipoteichoic acid (n=24), linked, unsubstituted + 24 UDP-N-acetyl-alpha-D-glucosamine(2-) <=> 24 H+ + Isoheptadecanoyllipoteichoic acid (n=24), linked, N-acetyl-D-glucosamine + 24 UDP | cytosol | 2.7.8.- | SEEN202_RS36545 | -
UDP-N-acetylenolpyruvoylglucosamine reductase | H+ + NADPH + UDP-N-acetyl-3-O-(1-carboxyvinyl)-D-glucosamine => NADP+ + UDP-N-acetylmuramate | cytosol | 1.1.1.158 | SEEN202_RS34310 or WP_000149783.1 | -
UDP-N-acetylmuramoyl-L-alanine synthetase | L-alanine + ATP + UDP-N-acetylmuramate => ADP + H+ + phosphate + UDP-N-acetylmuramoyl-L-alanine | cytosol | 6.3.2.8 | SEEN202_RS28080 or (WP_000167217.1 or WP_000919233.1) | -
UDP-N-acetylmuramoyl-L-alanyl-D-glutamate synthetase | ATP + D-Glutamate + UDP-N-acetylmuramoyl-L-alanine => ADP + H+ + phosphate + UDP-N-acetylmuramoyl-L-alanyl-D-glutamate | cytosol | 6.3.2.9 | SEEN202_RS28095 | -
UDP-N-acetylmuramoyl-L-alanyl-D-glutamate:L-lysine ligase | ATP + L-lysine + UDP-N-acetylmuramoyl-L-alanyl-D-glutamate <=> ADP + H+ + phosphate + UDP-N-acetylmuramoyl-L-alanyl-alpha-D-glutamyl-L-lysine | cytosol | - | WP_001532573.1 or SEEN202_RS29890 | -
UDP-N-acetylmuramoyl-L-alanyl-D-glutamyl-meso-2,6-diaminopimelate synthetase | meso-2,6-Diaminoheptanedioate + ATP + UDP-N-acetylmuramoyl-L-alanyl-D-glutamate => ADP + H+ + phosphate + UDP-N-acetylmuramoyl-L-alanyl-D-gamma-glutamyl-meso-2,6-diaminopimelate | cytosol | 6.3.2.13 | SEEN202_RS28110 | -
UDP-N-acetylmuramoyl-L-alanyl-D-glutamyl-meso-2,6-diaminopimeloyl-D-alanyl-D-alanine synthetase | D-Alanyl-D-alanine + ATP + UDP-N-acetylmuramoyl-L-alanyl-D-gamma-glutamyl-meso-2,6-diaminopimelate => ADP + H+ + phosphate + UDP-N-acetylmuramoyl-L-alanyl-D-glutamyl-meso-2,6-diaminopimeloyl-D-alanyl-D-alanine | cytosol | 6.3.2.15 | - | -
phospho-N-acetylmuramoyl-pentapeptide-transferase (meso-2,6-diaminopimelate) | Undecaprenyl phosphate + UDP-N-acetylmuramoyl-L-alanyl-D-glutamyl-meso-2,6-diaminopimeloyl-D-alanyl-D-alanine => Undecaprenyl-diphospho-N-acetylmuramoyl-L-alanyl-D-glutamyl-meso-2,6-diaminopimeloyl-D-alanyl-D-alanine + UMP | cytosol | 2.7.8.13 | SEEN202_RS28100 or WP_000964141.1 | -
UDP-N-acetylglucosamine-N-acetylmuramyl-(pentapeptide)pyrophosphoryl-undecaprenol N-acetylglucosamine transferase | UDP-N-acetyl-alpha-D-glucosamine(2-) + Undecaprenyl-diphospho-N-acetylmuramoyl-L-alanyl-D-glutamyl-meso-2,6-diaminopimeloyl-D-alanyl-D-alanine => H+ + Undecaprenyl-diphospho-N-acetylmuramoyl-(N-acetylglucosamine)-L-ala-D-glu-meso-2,6-diaminopimeloyl-D-ala-D-ala + UDP | cytosol | 2.4.1.227 | SEEN202_RS28085 or WP_000016611.1 | -
glutamine synthetase (uaagmda) | ATP + Ammonium + Undecaprenyl-diphospho-N-acetylmuramoyl-(N-acetylglucosamine)-L-ala-D-glu-meso-2,6-diaminopimeloyl-D-ala-D-ala => ADP + H+ + phosphate + Undecaprenyl-diphospho-N-acetylmuramoyl-(N-acetylglucosamine)-L-alanyl-D-glutaminyl-meso-2,6-diaminopimeloyl-D-alanyl-D-alanine | cytosol | 6.3.1.2 | SEEN202_RS25675 | -
Peptidoglycan subunit synthesis | Peptidoglycan polymer (n-1 subunits) + H+ + Undecaprenyl-diphospho-N-acetylmuramoyl-(N-acetylglucosamine)-L-ala-D-glu-meso-2,6-diaminopimeloyl-D-ala-D-ala => Peptidoglycan polymer (n subunits) + CO2 + Undecaprenyl diphosphate | cytosol | - | SEEN202_RS27770 or SEEN202_RS44960 | -
undecaprenyl-diphosphatase | H2O + Undecaprenyl diphosphate => H+ + phosphate + Undecaprenyl phosphate | cytosol | 3.6.1.27 | SEEN202_RS32810 or WP_001520197.1 or WP_001281933.1 | -
UDP-N-acetylglucosamine:undecaprenylphosphate N-acetylglucosamine -1-phosphate transferase | UDP-N-acetyl-alpha-D-glucosamine(2-) + Undecaprenyl phosphate => UMP + Undecaprenyl diphospho N-acetyl-glucosamine | cytosol | 2.7.8.33 | SEEN202_RS36545 | -
phospho-N-acetylmuramoyl-pentapeptide-transferase (gamma-glutamate) | UDP-N-acetylmuramoyl-L-alanyl-gamma-D-glutamyl-L-lysyl-D-alanyl-D-alanine + Undecaprenyl phosphate => Undecaprenyl-diphospho-N-acetylmuramoyl-L-alanyl-gamma-D-glutamyl-L-lysyl-D-alanyl-D-alanine + UMP | cytosol | 2.7.8.13 | WP_000964141.1 or SEEN202_RS28100 | -
UDP-N-acetylglucosamine-N-acetylmuramyl-(pentapeptide)pyrophosphoryl-undecaprenol N-acetylglucosamine transferase | Undecaprenyl-diphospho-N-acetylmuramoyl-L-alanyl-gamma-D-glutamyl-L-lysyl-D-alanyl-D-alanine + UDP-N-acetyl-alpha-D-glucosamine(2-) => H+ + Undecaprenyl-diphospho-N-acetylmuramoyl-(N-acetylglucosamine)-L-alanyl-gamma-D-glutamyl-L-lysyl-D-alanyl-D-alanine + UDP | cytosol | 2.4.1.227 | WP_000016611.1 or SEEN202_RS28085 | -
glutamine synthetase (uaaGgla) | ATP + Ammonium + Undecaprenyl-diphospho-N-acetylmuramoyl-(N-acetylglucosamine)-L-alanyl-gamma-D-glutamyl-L-lysyl-D-alanyl-D-alanine => ADP + H+ + phosphate + Undecaprenyl-diphospho-N-acetylmuramoyl-(N-acetylglucosamine)-L-alanyl-D-isoglutaminyl-L-lysyl-D-alanyl-D-alanine | cytosol | 6.3.1.2 | SEEN202_RS25675 | -
Undecaprenyl diphosphate synthase | Farnesyl diphosphate + 8 Isopentenyl diphosphate => 8 Diphosphate + Undecaprenyl diphosphate | cytosol | 2.5.1.31 | SEEN202_RS42915 | -
URFGTT | 2-Octaprenyl-6-methoxy-1,4-benzoquinone + S-Adenosyl-L-methionine => 2-Octaprenyl-3-methyl-6-methoxy-1,4-benzoquinone + S-Adenosyl-L-homocysteine + H+ | cytosol | 2.1.1.- | 796734.3.1075_13.peg | -

Genes: SEEN202_RS36545, WP_001532573.1, SEEN202_RS29890, SEEN202_RS28100, WP_000964141.1, WP_000769990.1, SEEN202_RS44290, WP_000372354.1, SEEN202_RS44295, SEEN202_RS35520, WP_000423763.1, SEEN202_RS34130, SEEN202_RS40540, 796734.3.3840_5_4.peg, SEEN202_RS25675, SEEN202_RS44610, WP_001272784.1, SEEN202_RS35720, SEEN202_RS32820, SEEN202_RS27770, SEEN202_RS44960, 796734.3.1664_3.peg, SEEN202_RS36515, SEEN202_RS36510, WP_001533109.1, SEEN202_RS40185, SEEN202_RS28110, WP_000016611.1, SEEN202_RS28085, SEEN202_RS28095, SEEN202_RS28080, WP_000167217.1, WP_000919233.1, SEEN202_RS34310, WP_000149783.1, SEEN202_RS32810, WP_001520197.1, WP_001281933.1, SEEN202_RS42915, 796734.3.1075_13.peg